Organism: Saccharomyces cerevisiae
Category: Metabolic

Description:
The biosynthesis of cardiolipin (CL) begins in the endoplasmic reticulum. Glycerone phosphate interacts with an NADPH resulting in the release of NADP and glycerol 3-phosphate. Glycerol 3-phosphate reacts with glycerol-3-phosphate O-acyltransferase resulting in the release of 1-acyl-sn-glycerol 3-phosphate (lysophosphatidic acid or LysoPA). The resulting compound reacts with an acyl-CoA via lysophosphatidate acyltransferase, resulting in the release of a phosphatidic acid (PA or 1,2-diacyl-sn-glycerol 3-phosphate). Phosphatidic acid is transported to the mitochondrial outer membrane. Once in, it gets transported into the mitochondrial inner membrane. The phosphatidic acid reacts with cytidine triphosphate through a phosphatidate cytidyltransferase resulting in the release of a CDP-diacylglycerol (CDP-DG). The resulting compound reacts with a glycerol 3-phosphate through a CDP-diacylglycerol-glycerol-3-phosphate 3-phosphatidyltransferase resulting in the release of cytidine monophosphate and phosphatidylglycerophosphate (PGP). PGP reacts with phosphatidylglycerophosphatase GEP4 resulting in the release of phosphatidylglycerol (PG). PG reacts with a CDP-DG through a cardiolipin synthase resulting in the release of CL and cytidine monophosphate. Cardiolipin remodelling begins with the removal of an acyl chain to form 1-monolysocardiolipin (1-MLCL) via the lipase Cld1p. This is followed by the enzyme Taz1p transferring an acyl chain from a phospholipid (e.g. phosphatidylcholine) to reform cardiolipin.

Proteins:
Glycerol-3-phosphate O-acyltransferase 2 (GPT2, P36148); Glycerol-3-phosphate O-acyltransferase 1 (SCT1, P32784); acyl-CoA:lyso-phospholipid acyltransferase (ALE1, Q08548); Probable 1-acyl-sn-glycerol-3-phosphate acyltransferase (SLC1, P33333); Lipase 4 (TGL4, P36165); Lysophosphatidic acid:oleoyl-CoA acyltransferase 1 (LOA1, Q06508); Lipase 5 (TGL5, Q12043); CDP-diacylglycerol--glycerol-3-phosphate 3-phosphatidyltransferase (PGS1, P25578); Phosphatidate cytidylyltransferase, mitochondrial (TAM41, P53230); Phosphatidylglycerophosphatase GEP4, mitochondrial (GEP4, P38812); Protein UPS1, mitochondrial (UPS1, Q05776); Mitochondrial distribution and morphology protein 34 (MDM34, P53083); Phosphatidate cytidylyltransferase (CDS1, P38221); Mitochondrial distribution and morphology protein 35 (MDM35, O60200); Maintenance of mitochondrial morphology protein 1 (MMM1, P41800); Mitochondrial distribution and morphology protein 10 (MDM10, P18409); Mitochondrial distribution and morphology protein 12 (MDM12, Q92328); Cardiolipin synthase (CMP-forming) (CRD1, Q07560); lipase Cldp1 (CENPK1137D_3078, N1P9W4); transacylase Taz1p (CENPK1137D_1833, N1NWI7)

Metabolites:
(2E)-Hexadecenoyl-CoA; 1-MLCL(0:0/14:1(9Z)/16:0/16:0); 1-palmitoylglycerol 3-phosphate; 2-MLCL(14:1(9Z)/16:0/16:0/0:0); CDP-DG(14:1(9Z)/16:0); CDP-DG(16:0/26:1(11Z)); CL(14:1(9Z)/16:0/16:0/26:1(11Z)); Coenzyme A; Cytidine monophosphate; Cytidine triphosphate; Glycerol 3-phosphate; Glycerone phosphate; Hydrogen Ion; NADP; NADPH; PA(14:1(9Z)/16:0); PG(14:1(9Z)/16:0); PGP(14:1(9Z)/16:0); Palmityl-CoA; Phosphate; Pyrophosphate; Water

Steps:
1. Hydrogen Ion + Glycerone phosphate + NADPH => NADP + Glycerol 3-phosphate
2. (2E)-Hexadecenoyl-CoA + Glycerol 3-phosphate => Coenzyme A + 1-palmitoylglycerol 3-phosphate; enzyme: Glycerol-3-phosphate O-acyltransferase (GPT2, SCT1)
3. Palmityl-CoA + 1-palmitoylglycerol 3-phosphate => Coenzyme A + PA(14:1(9Z)/16:0); enzyme: oleoyl-CoA: lysophosphatidate acyltransferase (LOA1, ALE1, TGL4, SLC1, TGL5)
4. Transport: PA(14:1(9Z)/16:0) [Mitochondrial Outer Membrane] => PA(14:1(9Z)/16:0) [Inner Membrane]; transporter: Ups1/Mdm35p heterodimer (UPS1, MDM35)
5. Transport: PA(14:1(9Z)/16:0) [Endoplasmic Reticulum] => PA(14:1(9Z)/16:0) [Mitochondrial Outer Membrane]; transporter: ERMES COMPLEX (MMM1, MDM12, MDM10, MDM34)
6. Cytidine triphosphate + Hydrogen Ion + PA(14:1(9Z)/16:0) => Pyrophosphate + CDP-DG(14:1(9Z)/16:0); enzyme: Phosphatidate cytidylyltransferase (CDS1, TAM41); EC 2.7.7.41
7. CDP-DG(14:1(9Z)/16:0) + Glycerol 3-phosphate => Cytidine monophosphate + PGP(14:1(9Z)/16:0) + Hydrogen Ion; enzyme: CDP-diacylglycerol--glycerol-3-phosphate 3-phosphatidyltransferase (PGS1); EC 2.7.8.5
8. Water + PGP(14:1(9Z)/16:0) => PG(14:1(9Z)/16:0) + Phosphate; enzyme: Phosphatidylglycerophosphatase GEP4, mitochondrial (GEP4); EC 3.1.3.27
9. CDP-DG(16:0/26:1(11Z)) + PG(14:1(9Z)/16:0) => Cytidine monophosphate + Hydrogen Ion + CL(14:1(9Z)/16:0/16:0/26:1(11Z)); enzyme: Cardiolipin synthase (CMP-forming) (CRD1); EC 2.7.8.41
10. CL(14:1(9Z)/16:0/16:0/26:1(11Z)) => CL(14:1(9Z)/16:0/16:0/26:1(11Z)) (the change is not specified)
11. CL(14:1(9Z)/16:0/16:0/26:1(11Z)) => 1-MLCL(0:0/14:1(9Z)/16:0/16:0); enzyme: lipase Cldp1 (CENPK1137D_3078)
12. 1-MLCL(0:0/14:1(9Z)/16:0/16:0) => 2-MLCL(14:1(9Z)/16:0/16:0/0:0)
13. 2-MLCL(14:1(9Z)/16:0/16:0/0:0) => 2-MLCL(14:1(9Z)/16:0/16:0/0:0) (the change is not specified)
14. 2-MLCL(14:1(9Z)/16:0/16:0/0:0) => CL(14:1(9Z)/16:0/16:0/26:1(11Z)); enzyme: transacylase Taz1p (CENPK1137D_1833)

Pathway: Cardiolipin Biosynthesis CL(14:1(9Z)/16:0/16:0/26:1(11Z)) (SMP0010147, PW011005)